One subsystem of P1_A9 (Mvgnu/glyclact), a genome-scale metabolic model of an organism or community that the file does not name: 3 reactions and 1 gene.
The model file names no subsystems; reactions are grouped by the subsystem or pathway that their identifiers have in BiGG, VMH, KEGG or MetaCyc, so a group may be only a fragment of its pathway.

reaction | equation | compartment | EC | gene rule | PMID
2 aminoethylphosphonate pyruvate transaminase | 2-Aminoethylphosphonate + Pyruvate <=> L-Alanine + Phosphonoacetaldehyde + H+ | cytosol | - | - | -
Phosphonoaldehyde dehydrogenase   NADH | NADH + O2 + Phosphonoacetaldehyde <=> H2O + NAD+ + Phosphonoacetate | cytosol | - | - | -
Phosphonoacetate hydrolase | H2O + Phosphonoacetate => Acetate + Phosphate | cytosol | - | OCCDPDAO_04300 | -

Subsystem: Phosphonate and phosphinate metabolism